One subsystem of The Consensus Genome-Scale Metabolic Model of Yeast (hongzhonglu/digital_cell_course), a genome-scale metabolic model of Saccharomyces cerevisiae S288C: 7 reactions and 6 genes.

1. ornithine carbamoyltransferase, EC 2.1.3.3
   carbamoyl phosphate + ornithine -> H+ + L-citrulline + phosphate  (cytoplasm)
   Genes: ARG3

2. argininosuccinate synthase, EC 6.3.4.5
   ATP + L-aspartate + L-citrulline <-> (N(omega)-L-arginino)succinic acid + AMP + diphosphate + H+  (cytoplasm)
   Genes: ARG1
   Evidence: PMID 35347
   Note: MetaNetX ID curated (PR #220)

3. argininosuccinate lyase, EC 4.3.2.1
   (N(omega)-L-arginino)succinic acid <-> fumarate + L-arginine  (cytoplasm)
   Genes: ARG4
   Note: MetaNetX ID curated (PR #220)

4. acetylglutamate kinase, EC 1.2.1.38, 2.7.2.8
   ATP + N-acetyl-L-glutamate -> ADP + N-acetyl-L-gamma-glutamyl phosphate  (mitochondrion)
   Genes: ARG56

5. N-acetyl-g-glutamyl-phosphate reductase, EC 1.2.1.38, 2.7.2.8
   H+ + N-acetyl-L-gamma-glutamyl phosphate + NADPH -> 2-acetamido-5-oxopentanoate + NADP(+) + phosphate  (mitochondrion)
   Genes: ARG56

6. acteylornithine transaminase, EC 2.6.1.11
   2-acetamido-5-oxopentanoate + L-glutamate -> 2-oxoglutarate + N(2)-acetyl-L-ornithine  (mitochondrion)
   Genes: ARG8

7. ornithine transacetylase, EC 2.3.1.1, 2.3.1.35
   L-glutamate + N(2)-acetyl-L-ornithine -> N-acetyl-L-glutamate + ornithine  (mitochondrion)
   Genes: ARG7

Genes: ARG56, ARG8, ARG4, ARG1, ARG3, ARG7

Subsystem: Arginine biosynthesis